One subsystem of v4.1.2 (Halion1/dFBA-Y.lipo), a genome-scale metabolic model of Yarrowia lipolytica: 6 reactions and 5 genes.

- 2 acetyl-CoA -> acetoacetyl-CoA + coenzyme A in the cytoplasm. acetyl-CoA C-acetyltransferase (EC 2.3.1.9), encoded by YALI0B08536g or YALI0E11099g.
- acetoacetyl-CoA + acetyl-CoA + H2O -> 3-hydroxy-3-methylglutaryl-CoA + coenzyme A + H+ in the cytoplasm. hydroxymethylglutaryl CoA synthase (EC 2.3.3.10), encoded by YALI0F30481g. Reaction included due to orthology and bidirectional BLAST with S. cerevisiae gene, added by getModelFromHomology
- 2 acetyl-CoA -> acetoacetyl-CoA + coenzyme A in the mitochondrion. acetyl-CoA C-acetyltransferase (EC 2.3.1.9), encoded by YALI0B08536g or YALI0E11099g.
- acetoacetyl-CoA + acetyl-CoA + H2O -> 3-hydroxy-3-methylglutaryl-CoA + coenzyme A + H+ in the mitochondrion. hydroxymethylglutaryl CoA synthase (EC 2.3.3.10), encoded by YALI0F30481g. Reaction included due to orthology and bidirectional BLAST with S. cerevisiae gene, added by getModelFromHomology
- 3-hydroxy-3-methylglutaryl-CoA -> acetyl-CoA + acetoacetate in the mitochondrion. hydroxymethylglutaryl-CoA lyase (EC 4.1.3.4), encoded by YALI0B22550g. Manual curation from iYali4
- succinyl-CoA + acetoacetate <-> acetoacetyl-CoA + succinate in the mitochondrion. succinyl-CoA:acetoacetate CoA-transferase (EC 2.8.3.5), encoded by YALI0F26587g. Reaction included from KEGG

Subsystem: Synthesis and degradation of ketone bodies